EromaleaeSJ2008 (maureencarey/paradigm): Fatty Acid Metabolism
Organism: an organism or community that the file does not name
3 reactions and 2 genes.
The model file names no subsystems; reactions are grouped by the subsystem or pathway that their identifiers have in BiGG, VMH, KEGG or MetaCyc, so a group may be only a fragment of its pathway.

1. Coniferonic acid:CoA ligase (AMP-forming)
   ATP + Coniferonic acid (18:4(5Z,9Z,12Z,15Z)) + CoA → AMP + Coniferonyl-coa + H+ + Diphosphate  (cytosol)
   Genes: EROM_100770-t26_1-p1 or EROM_100790-t26_1-p1

2. Fatty acid  CoA ligase  tetradecenoate, EC 6.2.1.3
   ATP + CoA + Tetradecenoate (n-C14:1) → AMP + Diphosphate + Tetradecenoyl-CoA (n-C14:1CoA)  (cytosol)
   Genes: EROM_100770-t26_1-p1 or EROM_100790-t26_1-p1

3. Pinolenic acid:CoA ligase (AMP-forming)
   ATP + CoA + Pinolenic acid (18:3(5Z,9Z,12Z)) → AMP + Pinolenyl-coa + Diphosphate  (cytosol)
   Genes: EROM_100770-t26_1-p1 or EROM_100790-t26_1-p1

Genes: EROM_100770-t26_1-p1, EROM_100790-t26_1-p1